Pathway: Propanoate metabolism - Streptococcus pyogenes NZ131 (serotype M49)
KEGG pathway soz00640
Organism: Streptococcus pyogenes NZ131 (serotype M49) (Prokaryotes > Bacteria > Bacilli > Streptococcus)
Projected from a reference pathway through KEGG orthologs, so not all of it need apply to this organism.
Class: Metabolism > Carbohydrate metabolism

[Reactions]
* Propanoyl phosphate <=> Propanoyl-CoA. Propanoyl-CoA + Orthophosphate <=> Propanoyl phosphate + CoA (R00921, EC 2.3.1.8). Catalysed by phosphate acetyltransferase: pta (Spy49_0880).
* 2-Oxobutanoate <=> Propanoyl-CoA. 2-Oxobutanoate + CoA <=> Propanoyl-CoA + Formate (R06987, EC 2.3.1.54). Catalysed by formate C-acetyltransferase: pfl (Spy49_1442).
* Enzyme N6-(dihydrolipoyl)lysine => Enzyme N6-(lipoyl)lysine. Enzyme N6-(dihydrolipoyl)lysine + NAD+ <=> Enzyme N6-(lipoyl)lysine + NADH + H+ (R07618, EC 1.8.1.4). Catalysed by dihydrolipoyl dehydrogenase: acoL (Spy49_0810).
* Propanoate <=> Propanoyl phosphate. ATP + Propanoate <=> ADP + Propanoyl phosphate (R01353, EC 2.7.2.1). Catalysed by acetate kinase: ackA (Spy49_0098).
* Acetyl-CoA => Malonyl-CoA. ATP + Acetyl-CoA + HCO3- <=> ADP + Orthophosphate + Malonyl-CoA (R00742, EC 6.4.1.2). Catalysed by acetyl-CoA carboxylase, biotin carboxylase subunit: accC (Spy49_1361c); acetyl-CoA carboxylase carboxyl transferase subunit alpha: accA (Spy49_1359c); acetyl-CoA carboxylase carboxyl transferase subunit beta: accD (Spy49_1360c); acetyl-CoA carboxylase biotin carboxyl carrier protein: accB (Spy49_1363c).
* 2-Hydroxybutanoic acid <=> 2-Oxobutanoate. 2-Hydroxybutanoic acid + NAD+ <=> 2-Oxobutanoate + NADH + H+ (R01000, EC 1.1.1.27). Catalysed by L-lactate dehydrogenase: ldh (Spy49_0904c).
* Hydroxyacetone => Propane-1,2-diol. Propane-1,2-diol + NAD+ <=> Hydroxyacetone + NADH + H+ (R10717, EC 1.1.1.6). Catalysed by glycerol dehydrogenase: gldA (Spy49_1695c).
* (S)-Lactaldehyde <=> Methylglyoxal. (S)-Lactaldehyde + NAD+ <=> Methylglyoxal + NADH + H+ (R10715, EC 1.1.1.6). Catalysed by glycerol dehydrogenase: gldA.
